One subsystem of AGORA2 Salmonella enterica subsp enterica serovar Agona str 56 O 08, a genome-scale metabolic model of Salmonella enterica subsp enterica serovar Agona str 56 O 08, version 2.01: 4 reactions and 2 genes.

- Coniferaldehyde + H2O + NADP+ ⇌ Ferulate + 2 H+ + NADPH in the cytosol. Coniferyl aldehyde:NADP oxidoreductase, encoded by WP_000173208.1 or SA56_RS16505.
- Coniferaldehyde + H2O + NAD+ ⇌ Ferulate + 2 H+ + NADH in the cytosol. Coniferyl aldehyde:NAD oxidoreductase, encoded by SA56_RS16505 or WP_000173208.1.
- H2O + NADP+ + Sinapaldehyde ⇌ 2 H+ + NADPH + Sinapate in the cytosol. sinapoyl aldehyde:NADP oxidoreductase, encoded by WP_000173208.1 or SA56_RS16505.
- H2O + NAD+ + Sinapaldehyde ⇌ 2 H+ + NADH + Sinapate in the cytosol. sinapoyl aldehyde:NAD oxidoreductase, encoded by WP_000173208.1 or SA56_RS16505.

Genes: WP_000173208.1, SA56_RS16505

Subsystem: Phenylpropanoid biosynthesis